Folate Metabolism in Streptomyces coelicolor A3(2)
Subsystem of Sco4, a genome-scale metabolic model of Streptomyces coelicolor A3(2). It holds 8 reactions and 14 genes.

- H2O + NAD+ + Glycolaldehyde → 2 H+ + NADH + Glycolate in the cytoplasm. Glycolaldehyde dehydrogenase (EC 1.2.1.21), encoded by SCO3486.
- H+ + 5-Formyltetrahydrofolate → H2O + 5,10-Methenyltetrahydrofolate in the cytoplasm. Aminomethyltransferase (EC 2.1.2.10), encoded by SCO3183.
- H2O + 5,10-Methenyltetrahydrofolate ⇌ H+ + 10-Formyltetrahydrofolate in the cytoplasm. methenyltetrahydrofolate cyclohydrolase (EC 3.5.4.9), encoded by SCO4824.
- H2O + 10-Formyltetrahydrofolate → H+ + Formate + 5,6,7,8-Tetrahydrofolate in the cytoplasm. formyltetrahydrofolate deformylase (EC 3.5.1.10), encoded by SCO4403.
- NAD+ + Glycine + 5,6,7,8-Tetrahydrofolate → NADH + CO2 + Ammonium + 5,10-Methylenetetrahydrofolate in the cytoplasm. Glycine Cleavage System (EC 1.4.4.2, 1.8.1.4, 2.1.2.10), encoded by SCO5471 and SCO1378 and SCO5472 and (SCO0884 or SCO2180 or SCO4919).
- NADP+ + 5,10-Methylenetetrahydrofolate ⇌ NADPH + 5,10-Methenyltetrahydrofolate in the cytoplasm. methylenetetrahydrofolate dehydrogenase (NADP) (EC 1.5.1.5), encoded by SCO4824.
- H2O + 5,10-Methenyltetrahydrofolate → H+ + 5-Formyltetrahydrofolate in the cytoplasm. Tetrahydrofolate aminomethyltransferase (EC 2.1.2.10), encoded by SCO4837 or SCO5470 or SCO5364.
- 2 H+ + NADH + 5,10-Methylenetetrahydrofolate → NAD+ + 5-Methyltetrahydrofolate in the cytoplasm. 5,10-methylenetetrahydrofolate reductase (NADH) (EC 1.5.1.20), encoded by SCO2103.

Genes: SCO3183, SCO4403, SCO3486, SCO5471, SCO1378, SCO5472, SCO0884, SCO2180, SCO4919, SCO4824, SCO2103, SCO4837, SCO5470, SCO5364